A KEGG organism pathway
Organism: Corynebacterium sp. sy039 (Prokaryotes > Bacteria > Actinomycetota > Corynebacterium)
Genes are placed on KEGG's reference pathway by orthology. The organism may not use every step.

Reactions
  Chorismate <=> Isochorismate (R01717, EC 5.4.4.2). Catalysed by isochorismate synthase: FQV43_08640.
  2,3-Dihydroxybenzoate => Enterochelin. 6 ATP + 3 2,3-Dihydroxybenzoate + 3 L-Serine <=> Enterochelin + 6 AMP + 6 Diphosphate (R07644, EC 6.3.2.14). Catalysed by enterobactin synthetase component D / holo-[acyl-carrier protein] synthase: FQV43_06205.

The pathway described above: Biosynthesis of siderophore group nonribosomal peptides - Corynebacterium sp. sy039
KEGG pathway cory01053
Class: Metabolism > Metabolism of terpenoids and polyketides
